Microbial metabolism in diverse environments - Polycladomyces abyssicola (part 1 of 2)
KEGG pathway pabs01120
Organism: Polycladomyces abyssicola (Prokaryotes > Bacteria > Bacilli > Polycladomyces)
Projected from a reference pathway through KEGG orthologs, so not all of it need apply to this organism.
Class: Pathway map

Ectoine biosynthesis, aspartate => ectoine (module M00033, complete in this genome)
1. L-Aspartate <=> 4-Phospho-L-aspartate. ATP + L-Aspartate <=> ADP + 4-Phospho-L-aspartate (R00480, EC 2.7.2.4). Catalysed by aspartate kinase: JIR001_09490, dapG (JIR001_18230).
2. 4-Phospho-L-aspartate <=> L-Aspartate 4-semialdehyde. L-Aspartate 4-semialdehyde + Orthophosphate + NADP+ <=> 4-Phospho-L-aspartate + NADPH + H+ (R02291, EC 1.2.1.11). Catalysed by aspartate-semialdehyde dehydrogenase: asd (JIR001_18240).
3. L-Aspartate 4-semialdehyde <=> L-2,4-Diaminobutanoate. L-Glutamate + L-Aspartate 4-semialdehyde <=> 2-Oxoglutarate + L-2,4-Diaminobutanoate (R06977, EC 2.6.1.76). Catalysed by diaminobutyrate-2-oxoglutarate transaminase: ectB (JIR001_28600).
4. L-2,4-Diaminobutanoate <=> N(gamma)-Acetyldiaminobutyrate. L-2,4-Diaminobutanoate + Acetyl-CoA <=> N(gamma)-Acetyldiaminobutyrate + CoA (R06978, EC 2.3.1.178). Catalysed by L-2,4-diaminobutyric acid acetyltransferase: ectA (JIR001_28610).
5. N(gamma)-Acetyldiaminobutyrate <=> Ectoine. N(gamma)-Acetyldiaminobutyrate <=> H2O + Ectoine (R06979, EC 4.2.1.108). Catalysed by L-ectoine synthase: ectC (JIR001_28590).

Pentose phosphate pathway, non-oxidative phase, fructose-6P => ribose-5P (module M00007, complete in this genome)
1. D-Fructose 6-phosphate + D-Glyceraldehyde 3-phosphate <=> D-Erythrose 4-phosphate + D-Xylulose 5-phosphate (R01067, EC 2.2.1.1). Catalysed by transketolase: JIR001_22960.
2. D-Erythrose 4-phosphate + D-Fructose 6-phosphate <=> Sedoheptulose 7-phosphate + D-Glyceraldehyde 3-phosphate. Sedoheptulose 7-phosphate + D-Glyceraldehyde 3-phosphate <=> D-Erythrose 4-phosphate + D-Fructose 6-phosphate (R08575, EC 2.2.1.2). Catalysed by transaldolase: tal (JIR001_30710).
3. Sedoheptulose 7-phosphate + D-Glyceraldehyde 3-phosphate <=> D-Ribose 5-phosphate + D-Xylulose 5-phosphate (R01641, EC 2.2.1.1). Catalysed by transketolase: JIR001_22960.
4. D-Xylulose 5-phosphate <=> D-Ribulose 5-phosphate. D-Ribulose 5-phosphate <=> D-Xylulose 5-phosphate (R01529, EC 5.1.3.1). Catalysed by ribulose-phosphate 3-epimerase: rpe (JIR001_19650).
5. D-Ribulose 5-phosphate <=> D-Ribose 5-phosphate. D-Ribose 5-phosphate <=> D-Ribulose 5-phosphate (R01056, EC 5.3.1.6). Catalysed by ribose 5-phosphate isomerase B: ywlF (JIR001_30540).

Assimilatory nitrate reduction, nitrate => ammonia (module M00531, complete in this genome)
1. Nitrate <=> Nitrite. Nitrite + Acceptor + H2O <=> Nitrate + Reduced acceptor (R00798, EC 1.7.99.-). Catalysed by assimilatory nitrate reductase catalytic subunit: nasC (JIR001_05850).
2. Nitrite <=> Ammonia. Ammonia + 2 H2O + 6 Oxidized ferredoxin <=> Nitrite + 6 Reduced ferredoxin + 6 H+ (R00790, EC 1.7.7.1). Catalysed by ferredoxin-nitrite reductase: JIR001_25700.

CAM (Crassulacean acid metabolism), dark (module M00168, complete in this genome)
1. Phosphoenolpyruvate + CO2 <=> Oxaloacetate. Orthophosphate + Oxaloacetate <=> H2O + Phosphoenolpyruvate + CO2 (R00345, EC 4.1.1.31). Catalysed by phosphoenolpyruvate carboxylase: ppc (JIR001_02230).
2. Oxaloacetate <=> (S)-Malate. (S)-Malate + NAD+ <=> Oxaloacetate + NADH + H+ (R00342, EC 1.1.1.37). Catalysed by malate dehydrogenase: mdh (JIR001_08440).

Reductive pentose phosphate cycle (Calvin cycle) (module M00165, partly present)
1. CO2 + D-Ribulose 1,5-bisphosphate <=> 3-Phospho-D-glycerate. Reaction R00024. No gene is listed for this step.
2. 3-Phospho-D-glycerate <=> 3-Phospho-D-glyceroyl phosphate. ATP + 3-Phospho-D-glycerate <=> ADP + 3-Phospho-D-glyceroyl phosphate (R01512, EC 2.7.2.3). Catalysed by phosphoglycerate kinase: pgk (JIR001_28840).
3. 3-Phospho-D-glyceroyl phosphate <=> D-Glyceraldehyde 3-phosphate. D-Glyceraldehyde 3-phosphate + Orthophosphate + NAD+ <=> 3-Phospho-D-glyceroyl phosphate + NADH + H+ (R01061, EC 1.2.1.12, 1.2.1.59). Catalysed by glyceraldehyde 3-phosphate dehydrogenase (phosphorylating): gapA (JIR001_28850); glyceraldehyde-3-phosphate dehydrogenase (NAD(P)+) (phosphorylating): gapB (JIR001_08680). Alternatively: D-Glyceraldehyde 3-phosphate + Orthophosphate + NADP+ <=> 3-Phospho-D-glyceroyl phosphate + NADPH + H+ (R01063, EC 1.2.1.59). Catalysed by glyceraldehyde-3-phosphate dehydrogenase (NAD(P)+) (phosphorylating): gapB.
4. D-Glyceraldehyde 3-phosphate <=> Glycerone phosphate (R01015, EC 5.3.1.1). Catalysed by triosephosphate isomerase (TIM): tpiA (JIR001_28830).
5. D-Glyceraldehyde 3-phosphate + Glycerone phosphate <=> D-Fructose 1,6-bisphosphate. D-Fructose 1,6-bisphosphate <=> Glycerone phosphate + D-Glyceraldehyde 3-phosphate (R01068, EC 4.1.2.13). Catalysed by fructose-bisphosphate aldolase, class II: JIR001_30720.
6. D-Fructose 1,6-bisphosphate <=> D-Fructose 6-phosphate. D-Fructose 1,6-bisphosphate + H2O <=> D-Fructose 6-phosphate + Orthophosphate (R00762, EC 3.1.3.11). Catalysed by fructose-1,6-bisphosphatase II: JIR001_30690.
7. D-Fructose 6-phosphate + D-Glyceraldehyde 3-phosphate <=> D-Erythrose 4-phosphate + D-Xylulose 5-phosphate. Reaction R01067 (JIR001_22960), as in step 1 of module M00007.
8. D-Erythrose 4-phosphate + Glycerone phosphate <=> Sedoheptulose 1,7-bisphosphate. Sedoheptulose 1,7-bisphosphate <=> Glycerone phosphate + D-Erythrose 4-phosphate (R01829, EC 4.1.2.13). Catalysed by fructose-bisphosphate aldolase, class II: JIR001_30720.
9. From the product of step 7: D-Erythrose 4-phosphate + D-Fructose 6-phosphate <=> Sedoheptulose 7-phosphate + D-Glyceraldehyde 3-phosphate. Reaction R08575 (tal), as in step 2 of module M00007.
10. From the product of step 8: Sedoheptulose 1,7-bisphosphate <=> Sedoheptulose 7-phosphate. Reaction R01845. No gene is listed for this step.
11. Sedoheptulose 7-phosphate + D-Glyceraldehyde 3-phosphate <=> D-Ribose 5-phosphate + D-Xylulose 5-phosphate. Reaction R01641 (JIR001_22960), as in step 3 of module M00007.
12. D-Ribose 5-phosphate <=> D-Ribulose 5-phosphate. Reaction R01056 (ywlF), as in step 5 of module M00007.
13. From the product of step 11: D-Xylulose 5-phosphate <=> D-Ribulose 5-phosphate. Reaction R01529 (rpe), as in step 4 of module M00007.
14. D-Ribulose 5-phosphate <=> D-Ribulose 1,5-bisphosphate. Reaction R01523. No gene is listed for this step.

Pentose phosphate pathway (Pentose phosphate cycle) (module M00004, partly present)
1. beta-D-Glucose 6-phosphate <=> D-Glucono-1,5-lactone 6-phosphate. beta-D-Glucose 6-phosphate + NADP+ <=> D-Glucono-1,5-lactone 6-phosphate + NADPH + H+ (R02736, EC 1.1.1.363, 1.1.1.49). Catalysed by glucose-6-phosphate 1-dehydrogenase: zwf (JIR001_28930). Alternatively: beta-D-Glucose 6-phosphate + NAD+ <=> D-Glucono-1,5-lactone 6-phosphate + NADH + H+ (R10907, EC 1.1.1.363). Catalysed by glucose-6-phosphate 1-dehydrogenase: zwf.
2. D-Glucono-1,5-lactone 6-phosphate <=> 6-Phospho-D-gluconate. Reaction R02035. No gene is listed for this step.
3. 6-Phospho-D-gluconate <=> D-Ribulose 5-phosphate. 6-Phospho-D-gluconate + NADP+ <=> D-Ribulose 5-phosphate + CO2 + NADPH + H+ (R01528, EC 1.1.1.44). Catalysed by 6-phosphogluconate dehydrogenase: gndA (JIR001_02510), JIR001_29330. Alternatively: 6-Phospho-D-gluconate + NAD+ <=> D-Ribulose 5-phosphate + CO2 + NADH + H+ (R10221, EC 1.1.1.343). Catalysed by 6-phosphogluconate dehydrogenase: gndA, JIR001_29330.
4. D-Ribulose 5-phosphate <=> D-Xylulose 5-phosphate. Reaction R01529 (rpe), as in step 4 of module M00007.
5. From the product of step 3: D-Ribulose 5-phosphate <=> D-Ribose 5-phosphate. Reaction R01056 (ywlF), as in step 5 of module M00007.
6. D-Ribose 5-phosphate + D-Xylulose 5-phosphate <=> Sedoheptulose 7-phosphate + D-Glyceraldehyde 3-phosphate. Reaction R01641 (JIR001_22960), as in step 3 of module M00007.
7. Sedoheptulose 7-phosphate + D-Glyceraldehyde 3-phosphate <=> D-Erythrose 4-phosphate + D-Fructose 6-phosphate. Reaction R08575 (tal), as in step 2 of module M00007.
8. D-Erythrose 4-phosphate + D-Xylulose 5-phosphate <=> D-Fructose 6-phosphate + D-Glyceraldehyde 3-phosphate. Reaction R01067 (JIR001_22960), as in step 1 of module M00007.
9. D-Fructose 6-phosphate <=> alpha-D-Glucose 6-phosphate. alpha-D-Glucose 6-phosphate <=> D-Fructose 6-phosphate (R13199, EC 5.3.1.9). Catalysed by glucose-6-phosphate isomerase: pgi (JIR001_19890).
10. alpha-D-Glucose 6-phosphate <=> beta-D-Glucose 6-phosphate (R02739, EC 5.3.1.9). Catalysed by glucose-6-phosphate isomerase: pgi.

Reductive citrate cycle (Arnon-Buchanan cycle) (module M00173, partly present)
1. Acetyl-CoA <=> Pyruvate. 2 Reduced ferredoxin + Acetyl-CoA + CO2 + 2 H+ <=> 2 Oxidized ferredoxin + Pyruvate + CoA (R01196, EC 1.2.7.11). Catalysed by 2-oxoglutarate/2-oxoacid ferredoxin oxidoreductase subunit alpha: porA (JIR001_17860), JIR001_20880; 2-oxoglutarate/2-oxoacid ferredoxin oxidoreductase subunit beta: JIR001_17850, JIR001_20870.
2. Pyruvate <=> Phosphoenolpyruvate. ATP + Pyruvate + Orthophosphate <=> AMP + Phosphoenolpyruvate + Diphosphate (R00206, EC 2.7.9.1). Catalysed by pyruvate, orthophosphate dikinase: JIR001_21880.
3. Phosphoenolpyruvate <=> Oxaloacetate. Reaction R00345 (ppc), as in step 1 of module M00168.
4. Oxaloacetate <=> (S)-Malate. Reaction R00342 (mdh), as in step 2 of module M00168.
5. (S)-Malate <=> Fumarate. (S)-Malate <=> Fumarate + H2O (R01082, EC 4.2.1.2). Catalysed by fumarate hydratase, class I: fumA (JIR001_09610).
6. Fumarate <=> Succinate. Quinone + Succinate <=> Hydroquinone + Fumarate (R02164, EC 1.3.5.1). Catalysed by succinate dehydrogenase flavoprotein subunit: sdhA (JIR001_09560); succinate dehydrogenase iron-sulfur subunit: sdhB (JIR001_09570); succinate dehydrogenase cytochrome b subunit: sdhC (JIR001_09550).
7. Succinate <=> Succinyl-CoA. ATP + Succinate + CoA <=> ADP + Orthophosphate + Succinyl-CoA (R00405, EC 6.2.1.5). Catalysed by succinyl-CoA synthetase alpha subunit: sucD (JIR001_18680); succinyl-CoA synthetase beta subunit: sucC (JIR001_18690).
8. Succinyl-CoA <=> 2-Oxoglutarate. 2 Reduced ferredoxin + Succinyl-CoA + CO2 + 2 H+ <=> 2 Oxidized ferredoxin + 2-Oxoglutarate + CoA (R01197, EC 1.2.7.11, 1.2.7.3). Catalysed by 2-oxoglutarate/2-oxoacid ferredoxin oxidoreductase subunit alpha: porA, JIR001_20880; 2-oxoglutarate/2-oxoacid ferredoxin oxidoreductase subunit beta: JIR001_17850, JIR001_20870.
9. 2-Oxoglutarate <=> Isocitrate. Isocitrate + NADP+ <=> 2-Oxoglutarate + CO2 + NADPH + H+ (R00267, EC 1.1.1.42). Catalysed by isocitrate dehydrogenase: icd (JIR001_08430).
10. Isocitrate <=> cis-Aconitate. Isocitrate <=> cis-Aconitate + H2O (R01900, EC 4.2.1.3). Catalysed by aconitate hydratase: citB (JIR001_05010).
11. cis-Aconitate <=> Citrate. Citrate <=> cis-Aconitate + H2O (R01325, EC 4.2.1.3). Catalysed by aconitate hydratase: citB.
12. Citrate <=> (3S)-Citryl-CoA. Reaction R01322. No gene is listed for this step.
13. (3S)-Citryl-CoA <=> Oxaloacetate + Acetyl-CoA. Reaction R00354. No gene is listed for this step.

Phenylacetate degradation, phenylaxetate => acetyl-CoA/succinyl-CoA (module M00878, partly present)
1. Phenylacetic acid <=> Phenylacetyl-CoA. ATP + Phenylacetic acid + CoA <=> AMP + Diphosphate + Phenylacetyl-CoA (R02539, EC 6.2.1.30). Catalysed by phenylacetate-CoA ligase: JIR001_07530.
2. Phenylacetyl-CoA <=> 2-(1,2-Epoxy-1,2-dihydrophenyl)acetyl-CoA. Phenylacetyl-CoA + Oxygen + NADPH + H+ <=> 2-(1,2-Epoxy-1,2-dihydrophenyl)acetyl-CoA + H2O + NADP+ (R09838, EC 1.14.13.149). Catalysed by ring-1,2-phenylacetyl-CoA epoxidase subunit PaaA: paaA_1 (JIR001_03740), paaA_2 (JIR001_07490); ring-1,2-phenylacetyl-CoA epoxidase subunit PaaB: JIR001_07500; ring-1,2-phenylacetyl-CoA epoxidase subunit PaaC: JIR001_03770, JIR001_07510; ring-1,2-phenylacetyl-CoA epoxidase subunit PaaD: JIR001_07520.
3. 2-(1,2-Epoxy-1,2-dihydrophenyl)acetyl-CoA <=> 2-Oxepin-2(3H)-ylideneacetyl-CoA (R09837, EC 5.3.3.18). Catalysed by 2-(1,2-epoxy-1,2-dihydrophenyl)acetyl-CoA isomerase: JIR001_05310, paaB1 (JIR001_23580).
4. 2-Oxepin-2(3H)-ylideneacetyl-CoA <=> 3-Oxo-5,6-dehydrosuberyl-CoA semialdehyde. Reaction R09836. No gene is listed for this step.
5. 3-Oxo-5,6-dehydrosuberyl-CoA semialdehyde <=> 3-Oxo-5,6-dehydrosuberyl-CoA. Reaction R09820. No gene is listed for this step.
6. 3-Oxo-5,6-dehydrosuberyl-CoA <=> 5-Carboxy-2-pentenoyl-CoA. 3-Oxo-5,6-dehydrosuberyl-CoA + CoA <=> 5-Carboxy-2-pentenoyl-CoA + Acetyl-CoA (R09839, EC 2.3.1.223). Catalysed by 2-(1,2-epoxy-1,2-dihydrophenyl)acetyl-CoA isomerase: JIR001_05310, paaB1.
7. 5-Carboxy-2-pentenoyl-CoA <=> (3S)-3-Hydroxyadipyl-CoA. 5-Carboxy-2-pentenoyl-CoA + H2O <=> (3S)-3-Hydroxyadipyl-CoA (R06942, EC 4.2.1.17). Catalysed by enoyl-CoA hydratase: JIR001_05300.
8. (3S)-3-Hydroxyadipyl-CoA <=> 3-Oxoadipyl-CoA. (3S)-3-Hydroxyadipyl-CoA + NAD+ <=> 3-Oxoadipyl-CoA + NADH + H+ (R06941, EC 1.1.1.157, 1.1.1.35). Catalysed by 3-hydroxyacyl-CoA dehydrogenase: JIR001_23780; 3-hydroxybutyryl-CoA dehydrogenase: JIR001_03850, hbd_1 (JIR001_03860), JIR001_07550, JIR001_07560, hbd_2 (JIR001_16290), JIR001_23790, hbd_3 (JIR001_30840).
9. 3-Oxoadipyl-CoA <=> Succinyl-CoA. Succinyl-CoA + Acetyl-CoA <=> CoA + 3-Oxoadipyl-CoA (R00829, EC 2.3.1.16). Catalysed by acetyl-CoA acyltransferase: fadA (JIR001_02360), JIR001_16860, JIR001_27920.

Semi-phosphorylative Entner-Doudoroff pathway, gluconate => glycerate-3P (module M00308, partly present)
1. D-Gluconic acid <=> 2-Dehydro-3-deoxy-D-gluconate. Reaction R01538. No gene is listed for this step.
2. 2-Dehydro-3-deoxy-D-gluconate <=> 2-Dehydro-3-deoxy-6-phospho-D-gluconate. ATP + 2-Dehydro-3-deoxy-D-gluconate <=> ADP + 2-Dehydro-3-deoxy-6-phospho-D-gluconate (R01541, EC 2.7.1.45). Catalysed by 2-dehydro-3-deoxygluconokinase: kdgK (JIR001_13550).
3. 2-Dehydro-3-deoxy-6-phospho-D-gluconate <=> D-Glyceraldehyde 3-phosphate + Pyruvate (R05605, EC 4.1.2.14). Catalysed by 2-dehydro-3-deoxyphosphogluconate aldolase / (4S)-4-hydroxy-2-oxoglutarate aldolase: JIR001_13560.
4. D-Glyceraldehyde 3-phosphate <=> 3-Phospho-D-glyceroyl phosphate. Reaction R01061 (gapA, gapB), as in step 3 of module M00165. Alternatively: Reaction R01063 (gapB), as in step 3 of module M00165.
5. 3-Phospho-D-glyceroyl phosphate <=> 3-Phospho-D-glycerate. Reaction R01512 (pgk), as in step 2 of module M00165.

Coenzyme M biosynthesis (module M00358, partly present)
1. Phosphoenolpyruvate <=> (2R)-O-Phospho-3-sulfolactate. (2R)-O-Phospho-3-sulfolactate <=> Sulfite + Phosphoenolpyruvate (R07476, EC 4.4.1.19). Catalysed by phosphosulfolactate synthase: JIR001_13220.
2. (2R)-O-Phospho-3-sulfolactate <=> (2R)-3-Sulfolactate. (2R)-O-Phospho-3-sulfolactate + H2O <=> (2R)-3-Sulfolactate + Orthophosphate (R05789, EC 3.1.3.71). Catalysed by 2-phosphosulfolactate phosphatase: comB (JIR001_13210), JIR001_23600.
3. (2R)-3-Sulfolactate <=> 3-Sulfopyruvate. (2R)-3-Sulfolactate + NAD+ <=> 3-Sulfopyruvate + NADH + H+ (R07136, EC 1.1.1.37). Catalysed by malate dehydrogenase: mdh.
4. 3-Sulfopyruvate <=> Sulfoacetaldehyde. Reaction R05774. No gene is listed for this step.
5. Sulfoacetaldehyde <=> Coenzyme M. Reaction R09153. No gene is listed for this step.

Further reactions
* Acetyl-CoA <=> Malonyl-CoA. ATP + Acetyl-CoA + HCO3- <=> ADP + Orthophosphate + Malonyl-CoA (R00742, EC 6.4.1.2). Catalysed by acetyl-CoA carboxylase, biotin carboxylase subunit: accC1 (JIR001_13710), accC2 (JIR001_20520); acetyl-CoA carboxylase carboxyl transferase subunit alpha: accA (JIR001_08360); acetyl-CoA carboxylase carboxyl transferase subunit beta: accD (JIR001_08350); acetyl-CoA carboxylase biotin carboxyl carrier protein: JIR001_12220, JIR001_13700, accB (JIR001_20510).
* 3-Hydroxypropionyl-CoA <=> Propenoyl-CoA. 3-Hydroxypropionyl-CoA <=> Propenoyl-CoA + H2O (R03045, EC 4.2.1.116, 4.2.1.17). Catalysed by enoyl-CoA hydratase: JIR001_05300; 3-hydroxypropionyl-coenzyme A dehydratase: JIR001_20550.
* Propanoyl-CoA <=> (S)-Methylmalonyl-CoA. ATP + Propanoyl-CoA + HCO3- <=> ADP + Orthophosphate + (S)-Methylmalonyl-CoA (R01859, EC 6.4.1.3). Catalysed by propionyl-CoA carboxylase beta subunit: JIR001_14140.
* (S)-Methylmalonyl-CoA <=> (R)-Methylmalonyl-CoA. (R)-Methylmalonyl-CoA <=> (S)-Methylmalonyl-CoA (R02765, EC 5.1.99.1). Catalysed by methylmalonyl-CoA/ethylmalonyl-CoA epimerase: mceE (JIR001_14130).
* (R)-Methylmalonyl-CoA <=> Succinyl-CoA (R00833, EC 5.4.99.2). Catalysed by methylmalonyl-CoA mutase, N-terminal domain: JIR001_14110; methylmalonyl-CoA mutase, C-terminal domain: JIR001_14120.
* Crotonoyl-CoA <=> (S)-3-Hydroxybutanoyl-CoA. (S)-3-Hydroxybutanoyl-CoA <=> Crotonoyl-CoA + H2O (R03026, EC 4.2.1.17). Catalysed by enoyl-CoA hydratase: JIR001_05300.
* (S)-3-Hydroxybutanoyl-CoA <=> Acetoacetyl-CoA. (S)-3-Hydroxybutanoyl-CoA + NAD+ <=> Acetoacetyl-CoA + NADH + H+ (R01975, EC 1.1.1.35). Catalysed by 3-hydroxyacyl-CoA dehydrogenase: JIR001_23780; 3-hydroxyacyl-CoA dehydrogenase: JIR001_27930.
* Acetoacetyl-CoA <=> Acetyl-CoA. 2 Acetyl-CoA <=> CoA + Acetoacetyl-CoA (R00238, EC 2.3.1.16, 2.3.1.9). Catalysed by acetyl-CoA C-acetyltransferase: mmgA (JIR001_30850); acetyl-CoA acyltransferase: fadA, JIR001_16860, JIR001_27920.
* (R)-3-Hydroxybutanoyl-CoA <=> Crotonoyl-CoA. (R)-3-Hydroxybutanoyl-CoA <=> Crotonoyl-CoA + H2O (R03027, EC 4.2.1.55). Catalysed by 3-hydroxybutyryl-CoA dehydratase: JIR001_08470.
* (2S)-Ethylmalonyl-CoA <=> (2R)-Ethylmalonyl-CoA (R09979, EC 5.1.99.1). Catalysed by methylmalonyl-CoA/ethylmalonyl-CoA epimerase: mceE.
* Oxaloacetate + Acetyl-CoA <=> Citrate. Citrate + CoA <=> Acetyl-CoA + H2O + Oxaloacetate (R00351, EC 2.3.3.1, 2.3.3.5). Catalysed by citrate synthase: citZ (JIR001_08420), JIR001_24260.
* Isocitrate <=> Oxalosuccinate. Isocitrate + NADP+ <=> Oxalosuccinate + NADPH + H+ (R01899, EC 1.1.1.42). Catalysed by isocitrate dehydrogenase: icd.
* Oxalosuccinate <=> 2-Oxoglutarate. Oxalosuccinate <=> 2-Oxoglutarate + CO2 (R00268, EC 1.1.1.42). Catalysed by isocitrate dehydrogenase: icd.
* 2-Oxoglutarate <=> L-Glutamate. L-Glutamate + NADP+ + H2O <=> 2-Oxoglutarate + Ammonia + NADPH + H+ (R00248, EC 1.4.1.13). Catalysed by glutamate synthase (NADPH) large chain: gltB (JIR001_27150).
* 5-Aminopentanoate <=> 5-Oxopentanoate. 5-Aminopentanoate + 2-Oxoglutarate <=> 5-Oxopentanoate + L-Glutamate (R02274, EC 2.6.1.48). Catalysed by 4-aminobutyrate aminotransferase / (S)-3-amino-2-methylpropionate transaminase / 5-aminovalerate transaminase: gabT (JIR001_12200).
* 5-Oxopentanoate <=> Glutarate. 5-Oxopentanoate + NAD+ + H2O <=> Glutarate + NADH + H+ (R02401, EC 1.2.1.20). Catalysed by succinate-semialdehyde dehydrogenase / glutarate-semialdehyde dehydrogenase: gadD (JIR001_12210), JIR001_30060, gabD (JIR001_31110).
* Glycine <=> L-Serine. 5,10-Methylenetetrahydrofolate + Glycine + H2O <=> Tetrahydrofolate + L-Serine (R00945, EC 2.1.2.1). Catalysed by glycine hydroxymethyltransferase: glyA (JIR001_30520).
* Hydroxypyruvate <=> D-Glycerate. D-Glycerate + NAD+ <=> Hydroxypyruvate + NADH + H+ (R01388, EC 1.1.1.26). Catalysed by glyoxylate reductase: JIR001_13620, JIR001_23140.
* D-Glycerate <=> 2-Phospho-D-glycerate. D-Glycerate + ATP <=> 2-Phospho-D-glycerate + ADP (R08572, EC 2.7.1.165). Catalysed by glycerate 2-kinase: JIR001_18840.
* 2-Phospho-D-glycerate <=> Phosphoenolpyruvate. 2-Phospho-D-glycerate <=> Phosphoenolpyruvate + H2O (R00658, EC 4.2.1.11). Catalysed by enolase 1/2/3: eno (JIR001_28810).
* Acetate <=> Acetyl phosphate. ATP + Acetate <=> ADP + Acetyl phosphate (R00315, EC 2.7.2.1). Catalysed by acetate kinase: ackA (JIR001_16300).
* Acetate <=> Acetyl-CoA. ATP + Acetate + CoA <=> AMP + Diphosphate + Acetyl-CoA (R00235, EC 6.2.1.1). Catalysed by acetyl-CoA synthetase: JIR001_05250, JIR001_18820, acsA_1 (JIR001_23830), acsA_2 (JIR001_24590).
* 10-Formyltetrahydrofolate <=> 5,10-Methenyltetrahydrofolate. 5,10-Methenyltetrahydrofolate + H2O <=> 10-Formyltetrahydrofolate + H+ (R01655, EC 3.5.4.9). Catalysed by methylenetetrahydrofolate dehydrogenase (NADP+) / methenyltetrahydrofolate cyclohydrolase: folD (JIR001_13770).
* 5,10-Methenyltetrahydrofolate <=> 5,10-Methylenetetrahydrofolate. 5,10-Methylenetetrahydrofolate + NADP+ <=> 5,10-Methenyltetrahydrofolate + NADPH (R01220, EC 1.5.1.5). Catalysed by methylenetetrahydrofolate dehydrogenase (NADP+) / methenyltetrahydrofolate cyclohydrolase: folD.
* 5,10-Methylenetetrahydrofolate <=> 5-Methyltetrahydrofolate. 5-Methyltetrahydrofolate + NAD+ <=> 5,10-Methylenetetrahydrofolate + NADH + H+ (R07168, EC 1.5.1.54). Catalysed by methionine synthase / methylenetetrahydrofolate reductase (NADH): yitJ (JIR001_28420).
* Cadaverine <=> 5-Aminopentanal. Cadaverine + 2-Oxoglutarate <=> 5-Aminopentanal + L-Glutamate (R12214, EC 2.6.1.82). Catalysed by putrescine aminotransferase: patA (JIR001_12360).
* D-Galactonate <=> 2-Dehydro-3-deoxy-D-galactonate. D-Galactonate <=> 2-Dehydro-3-deoxy-D-galactonate + H2O (R03033, EC 4.2.1.6). Catalysed by galactonate dehydratase: dgoA (JIR001_13520).
* Ascorbate <=> L-Ascorbate 6-phosphate. Protein N(pi)-phospho-L-histidine + Ascorbate <=> Protein histidine + L-Ascorbate 6-phosphate (R07671, EC 2.7.1.194). Catalysed by ascorbate PTS system EIIB component: JIR001_26120; ascorbate PTS system EIIC component: ulaA (JIR001_26110).
* L-Xylulose 5-phosphate <=> L-Ribulose 5-phosphate. L-Ribulose 5-phosphate <=> L-Xylulose 5-phosphate (R03244, EC 5.1.3.22). Catalysed by L-ribulose-5-phosphate 3-epimerase: JIR001_23170.
* D-Altronate <=> 2-Dehydro-3-deoxy-D-gluconate. D-Altronate <=> 2-Dehydro-3-deoxy-D-gluconate + H2O (R01540, EC 4.2.1.7). Catalysed by altronate dehydratase small subunit: JIR001_13590; altronate dehydratase large subunit: JIR001_13600.
* 3-Oxopropanoate <=> Acetyl-CoA. 3-Oxopropanoate + CoA + NAD+ <=> Acetyl-CoA + CO2 + NADH + H+ (R00705, EC 1.2.1.18, 1.2.1.27). Catalysed by malonate-semialdehyde dehydrogenase (acetylating) / methylmalonate-semialdehyde dehydrogenase: iolA2 (JIR001_05840).
* 3-Oxopropanoate <=> Acetyl-CoA. 3-Oxopropanoate + CoA + NADP+ <=> Acetyl-CoA + CO2 + NADPH + H+ (R00706, EC 1.2.1.18). Catalysed by malonate-semialdehyde dehydrogenase (acetylating) / methylmalonate-semialdehyde dehydrogenase: iolA2.
* D-Fructose 6-phosphate <=> D-Fructose 1,6-bisphosphate. ATP + D-Fructose 6-phosphate <=> ADP + D-Fructose 1,6-bisphosphate (R00756, EC 2.7.1.11). Catalysed by 6-phosphofructokinase 1: pfkA (JIR001_08370).
* Oxaloacetate <=> Phosphoenolpyruvate. ATP + Oxaloacetate <=> ADP + Phosphoenolpyruvate + CO2 (R00341, EC 4.1.1.49). Catalysed by phosphoenolpyruvate carboxykinase (ATP): pckA1 (JIR001_04520).
* Sulfate <=> Adenylyl sulfate. ATP + Sulfate <=> Diphosphate + Adenylyl sulfate (R00529, EC 2.7.7.4). Catalysed by sulfate adenylyltransferase: sat (JIR001_25660).
